140.36 (emmamglass/Bacterial_Pathogens_GENRE_Database): One carbon pool by folate
Organism: Borrelia hermsii
4 reactions and 3 genes.
The model file names no subsystems; reactions are grouped by the subsystem or pathway that their identifiers have in BiGG, VMH, KEGG or MetaCyc, so a group may be only a fragment of its pathway.
The model names genes by KEGG entries, such as bhi:L283_00310. These are probably homologs, not this organism's own genes.

reaction | equation | compartment | EC | gene rule | PMID
10-Formyltetrahydrofolate:L-methionyl-tRNA N-formyltransferase | 10-Formyltetrahydrofolate + L-Methionyl-tRNA <=> N-Formylmethionyl-tRNA + H+ + Tetrahydrofolate | cytosol | 2.1.2.9 | bhi:L283_00310 or bbgw:UT28_C0001G0808 | -
5,6,7,8-Tetrahydrofolate:Nadp+ Oxidoreductase | Folate + 2 NADPH + 2 H+ <=> 2 NADP + Tetrahydrofolate | cytosol | 1.5.1.3 | - | -
Methenyltetrahydrofolate Cyclohydrolase | H+ + 10-Formyltetrahydrofolate <=> 5-10-Methenyltetrahydrofolate + H2O | cytosol | 3.5.4.9 | bhr:BH0026 | -
Methylenetetrahydrofolate Dehydrogenase (Nadp+) | NADPH + 5-10-Methenyltetrahydrofolate <=> NADP + 5-10-Methylenetetrahydrofolate | cytosol | 1.5.1.5 | bhr:BH0026 | -

Genes: bhi:L283_00310, bbgw:UT28_C0001G0808, bhr:BH0026